A KEGG organism pathway
Organism: Pseudomonas sp. NS1(2017) (Prokaryotes > Bacteria > other Gammaproteobacteria > Pseudomonas)
Derived from the reference map by orthology, which does not show that the pathway is active here.
Only part of this genome's gene assignments is listed here.

[Reaction sequence 1]
1) Oxaloacetate => Phosphoenolpyruvate. ATP + Oxaloacetate <=> ADP + Phosphoenolpyruvate + CO2 (R00341, EC 4.1.1.49). Catalysed by phosphoenolpyruvate carboxykinase (ATP): CI807_07845.
2) Phosphoenolpyruvate <=> 2-Phospho-D-glycerate. 2-Phospho-D-glycerate <=> Phosphoenolpyruvate + H2O (R00658, EC 4.2.1.11). Catalysed by enolase 1/2/3: CI807_13325.
3) 2-Phospho-D-glycerate <=> 3-Phospho-D-glycerate (R01518, EC 5.4.2.12). Catalysed by 2,3-bisphosphoglycerate-independent phosphoglycerate mutase: CI807_08360.
4) 3-Phospho-D-glycerate <=> 3-Phospho-D-glyceroyl phosphate. ATP + 3-Phospho-D-glycerate <=> ADP + 3-Phospho-D-glyceroyl phosphate (R01512, EC 2.7.2.3). Catalysed by phosphoglycerate kinase: pgk (CI807_04175).
5) 3-Phospho-D-glyceroyl phosphate <=> D-Glyceraldehyde 3-phosphate. D-Glyceraldehyde 3-phosphate + Orthophosphate + NAD+ <=> 3-Phospho-D-glyceroyl phosphate + NADH + H+ (R01061, EC 1.2.1.12). Catalysed by glyceraldehyde 3-phosphate dehydrogenase (phosphorylating): gap (CI807_14695), gap (CI807_31060).
6) D-Glyceraldehyde 3-phosphate <=> Glycerone phosphate (R01015, EC 5.3.1.1). Catalysed by triosephosphate isomerase (TIM): CI807_01860.
7) Glycerone phosphate + D-Glyceraldehyde 3-phosphate <=> D-Fructose 1,6-bisphosphate. D-Fructose 1,6-bisphosphate <=> Glycerone phosphate + D-Glyceraldehyde 3-phosphate (R01068, EC 4.1.2.13). Catalysed by fructose-bisphosphate aldolase, class II: fba (CI807_04160).
8) D-Fructose 1,6-bisphosphate => D-Fructose 6-phosphate. D-Fructose 1,6-bisphosphate + H2O <=> D-Fructose 6-phosphate + Orthophosphate (R00762, EC 3.1.3.11). Catalysed by fructose-1,6-bisphosphatase I: CI807_08455.

[Reaction sequence 2]
1) Pyruvate + Thiamin diphosphate => 2-(alpha-Hydroxyethyl)thiamine diphosphate. Pyruvate + Thiamin diphosphate <=> 2-(alpha-Hydroxyethyl)thiamine diphosphate + CO2 (R00014, EC 1.2.4.1). Catalysed by pyruvate dehydrogenase E1 component: aceE (CI807_09000), CI807_20695, aceE (CI807_25950).
2) 2-(alpha-Hydroxyethyl)thiamine diphosphate + Enzyme N6-(lipoyl)lysine <=> [Dihydrolipoyllysine-residue acetyltransferase] S-acetyldihydrolipoyllysine + Thiamin diphosphate (R03270, EC 1.2.4.1). Catalysed by pyruvate dehydrogenase E1 component: aceE, CI807_20695.
3) [Dihydrolipoyllysine-residue acetyltransferase] S-acetyldihydrolipoyllysine <=> Acetyl-CoA + Enzyme N6-(dihydrolipoyl)lysine. Acetyl-CoA + Enzyme N6-(dihydrolipoyl)lysine <=> CoA + [Dihydrolipoyllysine-residue acetyltransferase] S-acetyldihydrolipoyllysine (R02569, EC 2.3.1.12). Catalysed by pyruvate dehydrogenase E2 component (dihydrolipoyllysine-residue acetyltransferase): aceF (CI807_08995).
- Alternative to steps 1-3: Pyruvate => Acetyl-CoA. Pyruvate + CoA + NAD+ <=> Acetyl-CoA + CO2 + NADH + H+ (R00209, EC 1.2.1.104). Catalysed by pyruvate dehydrogenase E1 component: aceE, CI807_20695; dihydrolipoyl dehydrogenase: lpdA (CI807_16110), lpdA (CI807_26660); pyruvate dehydrogenase E2 component (dihydrolipoyllysine-residue acetyltransferase): aceF.
4) Enzyme N6-(dihydrolipoyl)lysine <=> Enzyme N6-(lipoyl)lysine. Enzyme N6-(dihydrolipoyl)lysine + NAD+ <=> Enzyme N6-(lipoyl)lysine + NADH + H+ (R07618, EC 1.8.1.4). Catalysed by dihydrolipoyl dehydrogenase: lpdA.

[Reaction sequence 3 (genes listed for only part of it)]
1) alpha-D-Glucose => alpha-D-Glucose 6-phosphate. ATP + alpha-D-Glucose <=> ADP + alpha-D-Glucose 6-phosphate (R01786, EC 2.7.1.2). Catalysed by glucokinase: CI807_31050.
2) alpha-D-Glucose 6-phosphate <=> D-Fructose 6-phosphate (R13199, EC 5.3.1.9). Catalysed by glucose-6-phosphate isomerase: CI807_01780.
3) D-Fructose 6-phosphate => D-Fructose 1,6-bisphosphate. Reaction R00756 or R05805.
4) D-Fructose 1,6-bisphosphate <=> Glycerone phosphate + D-Glyceraldehyde 3-phosphate. Reaction R01068 (fba), as in step 7 of reaction sequence 1.
5) Glycerone phosphate <=> D-Glyceraldehyde 3-phosphate. Reaction R01015 (CI807_01860), as in step 6 of reaction sequence 1.
6) D-Glyceraldehyde 3-phosphate <=> 3-Phospho-D-glyceroyl phosphate. Reaction R01061 (gap), as in step 5 of reaction sequence 1.
7) 3-Phospho-D-glyceroyl phosphate <=> 3-Phospho-D-glycerate. Reaction R01512 (pgk), as in step 4 of reaction sequence 1.
8) 3-Phospho-D-glycerate <=> 2-Phospho-D-glycerate. Reaction R01518 (CI807_08360), as in step 3 of reaction sequence 1.
9) 2-Phospho-D-glycerate <=> Phosphoenolpyruvate. Reaction R00658 (CI807_13325), as in step 2 of reaction sequence 1.
10) Phosphoenolpyruvate => Pyruvate. ATP + Pyruvate <=> ADP + Phosphoenolpyruvate (R00200, EC 2.7.1.40). Catalysed by pyruvate kinase: pyk (CI807_15995), pyk (CI807_30980).

[Further reactions]
- alpha-D-Glucose <=> beta-D-Glucose (R01602, EC 5.1.3.3). Catalysed by aldose 1-epimerase: CI807_25110, CI807_26150.
- beta-D-Glucose => beta-D-Glucose 6-phosphate. ATP + beta-D-Glucose <=> ADP + beta-D-Glucose 6-phosphate (R01600, EC 2.7.1.2). Catalysed by glucokinase: CI807_31050.
- alpha-D-Glucose 6-phosphate <=> beta-D-Glucose 6-phosphate (R02739, EC 5.1.3.15, 5.3.1.9). Catalysed by glucose-6-phosphate 1-epimerase: CI807_05985; glucose-6-phosphate isomerase: CI807_01780.
- alpha-D-Glucose 6-phosphate <=> beta-D-Fructose 6-phosphate (R02740, EC 5.3.1.9). Catalysed by glucose-6-phosphate isomerase: CI807_01780.
- D-Glyceraldehyde 3-phosphate => 3-Phospho-D-glycerate. D-Glyceraldehyde 3-phosphate + NADP+ + H2O <=> 3-Phospho-D-glycerate + NADPH + H+ (R01058, EC 1.2.1.9). Catalysed by glyceraldehyde-3-phosphate dehydrogenase (NADP+): CI807_25460.
- Pyruvate <=> Phosphoenolpyruvate. ATP + Pyruvate + H2O <=> AMP + Phosphoenolpyruvate + Orthophosphate (R00199, EC 2.7.9.2). Catalysed by pyruvate, water dikinase: CI807_29310.
- Acetate => Acetyl-CoA. ATP + Acetate + CoA <=> AMP + Diphosphate + Acetyl-CoA (R00235, EC 6.2.1.1). Catalysed by acetyl-CoA synthetase: acs (CI807_01785), CI807_25275.
- Ethanol <=> Acetaldehyde. Ethanol + NADP+ <=> Acetaldehyde + NADPH + H+ (R00746, EC 1.1.1.2). Catalysed by alcohol dehydrogenase (NADP+): CI807_24960, CI807_29610.
- Ethanol <=> Acetaldehyde. Ethanol + NAD+ <=> Acetaldehyde + NADH + H+ (R00754, EC 1.1.1.1). Catalysed by S-(hydroxymethyl)glutathione dehydrogenase / alcohol dehydrogenase: CI807_13345; alcohol dehydrogenase: CI807_13950.
- D-Glucose 1-phosphate <=> alpha-D-Glucose 6-phosphate (R00959, EC 5.4.2.2). Catalysed by phosphoglucomutase: CI807_21885; phosphomannomutase / phosphoglucomutase: CI807_05645.
- Ethanol => Acetaldehyde. Ethanol + Ubiquinone <=> Acetaldehyde + Ubiquinol (R09479, EC 1.1.5.5). Catalysed by alcohol dehydrogenase (quinone), cytochrome c subunit: CI807_06720, CI807_25290.

The pathway described above: Glycolysis / Gluconeogenesis - Pseudomonas sp. NS1(2017)
KEGG pathway psns00010
Class: Metabolism > Carbohydrate metabolism

[Modules complete in this genome]
- Glycolysis, core module involving three-carbon compounds (M00002)
- Gluconeogenesis, oxaloacetate => fructose-6P (M00003)
- Pyruvate oxidation, pyruvate => acetyl-CoA (M00307)
